# Cardiolipin Biosynthesis CL(18:0/18:4(6Z,9Z,12Z,15Z)/18:2(9Z,12Z)/18:1(9Z)) (SMP0290244)

Organism: Mus musculus
Category: Metabolite Pathway / Metabolic

## Description
Cardiolipin (CL) is an important component of the inner mitochondrial membrane where it constitutes about 20% of the total lipid composition. It is essential for the optimal function of numerous enzymes that are involved in mitochondrial energy metabolism (Wikipedia). Cardiolipin biosynthesis occurs mainly in the mitochondria, but there also exists an alternative synthesis route for CDP-diacylglycerol that takes place in the endoplasmic reticulum. This second route may supplement this pathway. All membrane-localized enzymes are coloured dark green in the image. First, dihydroxyacetone phosphate (or glycerone phosphate) from glycolysis is used by the cytosolic enzyme glycerol-3-phosphate dehydrogenase [NAD(+)] to synthesize sn-glycerol 3-phosphate. Second, the mitochondrial outer membrane enzyme glycerol-3-phosphate acyltransferase esterifies an acyl-group to the sn-1 position of sn-glycerol 3-phosphate to form 1-acyl-sn-glycerol 3-phosphate (lysophosphatidic acid or LPA). Third, the enzyme 1-acyl-sn-glycerol-3-phosphate acyltransferase converts LPA into phosphatidic acid (PA or 1,2-diacyl-sn-glycerol 3-phosphate) by esterifying an acyl-group to the sn-2 position of the glycerol backbone. PA is then transferred to the inner mitochondrial membrane to continue cardiolipin synthesis. Fourth, magnesium-dependent phosphatidate cytidylyltransferase catalyzes the conversion of PA into CDP-diacylglycerol. Fifth, CDP-diacylglycerol--glycerol-3-phosphate 3-phosphatidyltransferase synthesizes phosphatidylglycerophosphate (PGP). Sixth, phosphatidylglycerophosphatase and protein-tyrosine phosphatase dephosphorylates PGP to form phosphatidylglycerol (PG). Last, cardiolipin synthase catalyzes the synthesis of cardiolipin by transferring a phosphatidyl group from a second CDP-diacylglycerol to PG. It requires a divalent metal cation cofactor.

## References
PMID 3027100, PMID 3755721, PMID 3015943, PMID 1721057, PMID 16682971, PMID 16141072